Starch and sucrose metabolism in Acetobacter aceti
Subsystem of a_aceti (swaldherr/dfba-microbedesign-leuven2023), a genome-scale metabolic model of Acetobacter aceti. It holds 4 reactions and 8 genes.
The model file names no subsystems; reactions are grouped by the subsystem or pathway that their identifiers have in BiGG, VMH, KEGG or MetaCyc, so a group may be only a fragment of its pathway.

- H2O + Trehalose 6-phosphate => Phosphate + TRHL in the cytosol. Trehalose-6-phosphate phosphohydrolase (EC 3.1.3.12), encoded by fig|435.5.peg.2970 or A0U92_13095.
- H2O + TRHL <=> 2 D-Glucose in the cytosol. alpha,alpha-Trehalose glucohydrolase (EC 3.2.1.28), encoded by fig|435.5.peg.3740 or A0U92_16455.
- H2O + 6-Phosphosucrose <=> D-glucose-6-phosphate + D-Fructose in the cytosol. Sucrose 6-phosphate fructohydrolase (EC 3.2.1.26), encoded by fig|435.5.peg.1022 or A0U92_04455.
- CTP + Glucose-1-phosphate => PPi + CDP-glucose in the cytosol. CTP:alpha-D-glucose-1-phosphate cytidylyltransferase (EC 2.7.7.33), encoded by fig|435.5.peg.2423 or A0U92_10670.